# Galactose Degradation/Leloir Pathway (SMP0448329)

Organism: Buchnera aphidicola str. Bp (Baizongia pistaciae)
Category: Metabolite Pathway / Metabolic
Propagated by homology from SMP0000903

## Description
The degradation of galactose, also known as Leloir pathway, requires 3 main enzymes once Beta-D-galactose has been converted to galactose through an Aldose-1-epimerase. These are: galactokinase , galactose-1-phosphate uridylyltransferase and UDP-glucose 4-epimerase. Beta-D-galactose can be uptaken from the environment through a galactose proton symporter. It can also be produced by lactose degradation involving a lactose permease to uptake lactose from the environment and a beta-galactosidase to turn lactose into Beta-D-galactose. Galactose is degraded through the following process: Beta-D-galactose is introduced into the cytoplasm through a galactose proton symporter, or it can be synthesized from an alpha lactose that is introduced into the cytoplasm through a lactose permease. Alpha lactose interacts with water through a beta-galactosidase resulting in a beta-D-glucose and beta-D-galactose. Beta-D-galactose is isomerized into D-galactose. D-Galactose undergoes phosphorylation through a galactokinase, hence producing galactose 1 phosphate. On the other side of the pathway, a gluose-1-phosphate (product of the interaction of alpha-D-glucose 6-phosphate with a phosphoglucomutase resulting in a alpha-D-glucose-1-phosphate, an isomer of Glucose 1-phosphate, or an isomer of Beta-D-glucose 1-phosphate) interacts with UTP and a hydrogen ion in order to produce a uridine diphosphate glucose. This is followed by the interaction of galactose-1-phosphate with an established amount of uridine diphosphate glucose through a galactose-1-phosphate uridylyltransferase, which in turn output a glucose-1-phosphate and a uridine diphosphate galactose. The glucose -1-phosphate is transformed into a uridine diphosphate glucose through UTP--glucose-1-phosphate uridylyltransferase. The product, uridine diphosphate glucose, can undergo a reversible reaction in which it can be turned into uridine diphosphategalactose through an UDP-glucose 4-epimerase, and so the cycle can keep going as long as more lactose or galactose is imported into the cell.